Generated by homology with MetaCyc database (JunGeng/Microbiota-D3): sucrose biosynthesis II
Organism: an organism or community that the file does not name
3 reactions and 3 genes.

- ATP + D-Glucose -> ADP + D-glucose-6-phosphate + H+ in the system. glucokinase;alpha-D-glucopyranose 6-kinase;ATP:D-glucose 6-phosphotransferase;hexokinase (EC 2.7.1.1, 2.7.1.2), encoded by WP_012740212.1.
- alpha-D-glucopyranose 1-phosphate <-> D-glucose-6-phosphate in the system. phosphoglucomutase;alpha-phosphoglucomutase (EC 5.4.2.2), encoded by WP_012739849.1.
- D-glucose-6-phosphate <-> beta-D-fructofuranose 6-phosphate in the system. phosphohexose isomerase;phosphoglucose isomerase;glucose-6-phosphate isomerase;Glucose-6-phosphate isomerase;glucose 6-phosphate isomerase (EC 5.3.1.9), encoded by WP_012738324.1.

Genes: WP_012740212.1, WP_012739849.1, WP_012738324.1